One subsystem of 1_base (AuReMe/MeneVal), a genome-scale metabolic model of an organism or community that the file does not name: 3 reactions and 5 genes.

1. 2-ketogluconate reductase
   2-keto-D-gluconate + NADPH + H+ -> D-gluconate + NADP+  (cytosol)
   Genes: c4372

2. 2,5-diketo-D-gluconic acid reductase A
   2-keto-D-gluconate + NADP+ <-> H+ + NADPH + 2,5-didehydro-D-gluconate  (cytosol)
   Genes: (c3746) or (c0244) or (c0414) or (c0417)

3. 2-dehydro-L-idonate:NADP+ 5-oxidoreductase
   NADPH + 2,5-didehydro-D-gluconate + H+ -> NADP+ + 2-keto-L-gulonate  (cytosol)
   Genes: (c3746) or (c0244)

Genes: c4372, c3746, c0244, c0414, c0417

Subsystem: ketogluconate metabolism